# De Novo Triacylglycerol Biosynthesis TG(18:0/14:1(9Z)/22:6(4Z,7Z,10Z,13Z,16Z,19Z)) (PW134795)

Organism: Mus musculus
Category: Metabolic
Propagated by homology from PW019293

## Description
A triglyceride (TG, triacylglycerol, TAG, or triacylglyceride) is an ester derived from glycerol and three fatty acids. Triglycerides are the main constituents of body fat in humans and other animals, as well as vegetable fat. They are also present in the blood to enable the bidirectional transference of adipose fat and blood glucose from the liver, and are a major component of human skin oils. (Wikipedia) De novo biosynthesis of triglycerides is also known as the phosphatidic acid pathway, and it is mainly associated with the liver and adipose tissue. All membrane-localized enzymes are coloured dark green in the image. First, dihydroxyacetone phosphate (or glycerone phosphate) from glycolysis is used by the cytosolic enzyme glycerol-3-phosphate dehydrogenase [NAD(+)] to synthesize sn-glycerol 3-phosphate. Second, the mitochondrial outer membrane enzyme glycerol-3-phosphate acyltransferase esterifies an acyl-group to the sn-1 position of sn-glycerol 3-phosphate to form 1-acyl-sn-glycerol 3-phosphate (lysophosphatidic acid or LPA). The next three steps are localized to the endoplasmic reticulum membrane. The enzyme 1-acyl-sn-glycerol-3-phosphate acyltransferase converts LPA into phosphatidic acid (1,2-diacyl-sn-glycerol 3-phosphate) by esterifying an acyl-group to the sn-2 position of the glycerol backbone. Next, magnesium-dependent phosphatidate phosphatase catalyzes the conversion of phosphatidic acid into diacylglycerol. Last, the enzyme diacylglycerol O-acyltransferase synthesizes triacylglycerol from diacylglycerol and a fatty acyl-CoA.

## Reactions among these elements
1. Dihydroxyacetone phosphate + NADH => Glycerol 3-phosphate + NAD; catalyst: Glycerol-3-phosphate dehydrogenase [NAD(+)], cytoplasmic (Gpd1)
2. Stearoyl-CoA + Glycerol 3-phosphate => Coenzyme A + LysoPA(18:0/0:0); catalyst: Glycerol-3-phosphate acyltransferase (Gpam), glycerol-3-phosphate acyltransferase
3. LysoPA(18:0/0:0) + Myristoleoyl-CoA => Coenzyme A + PA(18:0/14:1(9Z)); catalyst: 1-Acyl-sn-glycerol-3-phosphate acyltransferase
4. PA(18:0/14:1(9Z)) + Water => DG(18:0/14:1(9Z)/0:0) + Phosphate; catalyst: Phosphatidate phosphatase
5. DG(18:0/14:1(9Z)/0:0) + Docosahexaenoyl-CoA => TG(18:0/14:1(9Z)/22:6(4Z,7Z,10Z,13Z,16Z,19Z)) + Coenzyme A; catalyst: Diacylglycerol O-acyltransferase

## Proteins
Glycerol-3-phosphate dehydrogenase [NAD(+)], cytoplasmic (Gpd1, P13707)

## Metabolites
Coenzyme A; DG(18:0/14:1(9Z)/0:0); Dihydroxyacetone phosphate; Docosahexaenoyl-CoA; Glycerol 3-phosphate; Hydrogen Ion; LysoPA(18:0/0:0); Myristoleoyl-CoA; NAD; NADH; PA(18:0/14:1(9Z)); Phosphate; Stearoyl-CoA; TG(18:0/14:1(9Z)/22:6(4Z,7Z,10Z,13Z,16Z,19Z)); Water